One subsystem of Path2Models BMID000000140407, a genome-scale metabolic model of Streptococcus pyogenes serotype M12 (strain MGAS9429): 5 reactions and 9 genes.
The model assigns no subsystems; reactions are grouped by the KEGG pathway of their KEGG reaction, so a group may be only a fragment of its pathway. Arrows are two-way because the pipeline did not curate directions.

reaction | equation | compartment | EC | gene rule | PMID
UDP-N-acetylmuramoyl-L-alanine:D-glutamate ligase(ADP-forming) | H(+) + ADP + phosphate + UDP-N-acetylmuramoyl-L-alanyl-D-glutamate(4-) ⇌ UDP-N-acetylmuramoyl-L-alaninate(3-) + ATP + D-glutamate | intracellular | 6.3.2.9 | MGAS9429_Spy1248 or MetaCyc_GHLY_1307_MONOMER | -
glutamate racemase | L-glutamate ⇌ D-glutamate | intracellular | 5.1.1.3 | MGAS9429_Spy0302 or MetaCyc_GHLY_358_MONOMER | -
UDP-N-acetylmuramate:L-alanine ligase (ADP-forming) | H(+) + UDP-N-acetylmuramoyl-L-alaninate(3-) + ADP + phosphate ⇌ ATP + L-alanine zwitterion + UDP-N-acetyl-alpha-D-muramate | intracellular | 6.3.2.8 | MGAS9429_Spy0290 or MetaCyc_GHLY_346_MONOMER | -
L-Glutamine amidohydrolase | H2O + L-glutamine zwitterion ⇌ NH4(+) + L-glutamate | intracellular | 1.4.1.13, 1.4.7.1, 3.5.1.2, 3.5.1.38, 4.3.3.6, 6.3.5.4, 6.3.5.5 | MGAS9429_Spy1601 or MetaCyc_GHLY_754_MONOMER or MetaCyc_GHLY_756_MONOMER | -
L-glutamate:NAD+ oxidoreductase (deaminating) | H2O + NAD(+) + L-glutamate ⇌ H(+) + NADH(2-) + NH4(+) + 2-oxoglutarate | intracellular | 1.4.1.2, 1.4.1.3, 1.4.1.4 | - | -

Subsystem: D-Glutamine and D-glutamate metabolism